One subsystem of SRR9222366.asm1 (Gibbons-Lab/2021_microbiome_course_data), a genome-scale metabolic model of an organism or community that the file does not name: 16 reactions and 28 genes.
The model file names no subsystems; reactions are grouped by the subsystem or pathway that their identifiers have in BiGG, VMH, KEGG or MetaCyc, so a group may be only a fragment of its pathway.

- D-Glucose 6-phosphate + NADP+ <-> 6-phospho-D-glucono-1,5-lactone + H+ + NADPH in the cytosol. Glucose 6-phosphate dehydrogenase (EC 1.1.1.363, 1.1.1.49), encoded by k79_7377_1.
- 6-phospho-D-glucono-1,5-lactone + H2O -> 6-Phospho-D-gluconate + H+ in the cytosol. 6-phosphogluconolactonase (EC 3.1.1.31), encoded by k79_48_1 or k79_7377_1 or k79_7377_2.
- 6-Phospho-D-gluconate -> 2-Dehydro-3-deoxy-D-gluconate 6-phosphate + H2O in the cytosol. 6-phosphogluconate dehydratase (EC 4.2.1.12), encoded by k79_4639_12 or k79_935_47.
- 2-Dehydro-3-deoxy-D-gluconate 6-phosphate -> Glyceraldehyde 3-phosphate + Pyruvate in the cytosol. 2-dehydro-3-deoxy-phosphogluconate aldolase (EC 4.1.2.14, 4.1.2.55), encoded by k79_1974_2 or k79_3694_2.
- Glyceraldehyde 3-phosphate + Sedoheptulose 7-phosphate <-> D-Erythrose 4-phosphate + D-Fructose 6-phosphate in the cytosol. Transaldolase (EC 2.2.1.2), encoded by k79_3837_2 or k79_8235_3.
- Sedoheptulose 1,7-bisphosphate <-> Dihydroxyacetone phosphate + D-Erythrose 4-phosphate in the cytosol. Sedoheptulose 1,7-bisphosphate D-glyceraldehyde-3-phosphate-lyase (EC 4.1.2.13), encoded by k79_8055_2 or k79_8842_3.
- D-Erythrose 4-phosphate + D-Xylulose 5-phosphate <-> D-Fructose 6-phosphate + Glyceraldehyde 3-phosphate in the cytosol. Transketolase (EC 2.2.1.1), encoded by k79_1077_2 or k79_2004_11 or k79_2184_1 or k79_2184_2 or k79_3546_1 or (k79_2004_11 and k79_2184_2).
- Alpha-D-Ribose 5-phosphate + D-Xylulose 5-phosphate <-> Glyceraldehyde 3-phosphate + Sedoheptulose 7-phosphate in the cytosol. Transketolase (EC 2.2.1.1), encoded by k79_1077_2 or k79_2004_11 or k79_2184_1 or k79_2184_2 or k79_3546_1 or (k79_2004_11 and k79_2184_2).
- ATP + Sedoheptulose 7-phosphate -> ADP + H+ + Sedoheptulose 1,7-bisphosphate in the cytosol. Phosphofructokinase (s7p) (EC 2.7.1.11), encoded by k79_6219_2 or k79_866_11 or (k79_2539_1 and k79_866_11).
- H2O + Sedoheptulose 1,7-bisphosphate -> Phosphate + Sedoheptulose 7-phosphate in the cytosol. Sedoheptulose-bisphosphatase (EC 3.1.3.11, 3.1.3.37), encoded by k79_8235_4 or k79_8536_2.
- 6-Phospho-D-gluconate + NADP+ -> CO2 + NADPH + D-Ribulose 5-phosphate in the cytosol. Phosphogluconate dehydrogenase (EC 1.1.1.351, 1.1.1.44), encoded by k79_2101_1.
- D-Ribulose 5-phosphate <-> D-Xylulose 5-phosphate in the cytosol. Ribulose 5-phosphate 3-epimerase (EC 5.1.3.1), encoded by k79_5080_2 or k79_5137_6.
- Alpha-D-Ribose 5-phosphate <-> D-Ribulose 5-phosphate in the cytosol. Ribose-5-phosphate isomerase (EC 5.3.1.6), encoded by k79_8235_13.
- D-Glucose 6-phosphate <-> Beta D glucose 6 phosphate in the cytosol. Glucose 6 phosphate isomerase (EC 5.1.3.15, 5.3.1.9), encoded by k79_6192_22 or k79_8101_5.
- Beta D glucose 6 phosphate + NADP+ -> 6-phospho-D-glucono-1,5-lactone + H+ + NADPH in the cytosol. Beta-D-Glucose-6-phosphate NADP+ 1-oxoreductase (EC 1.1.1.363, 1.1.1.49), encoded by k79_7377_1.
- 2-deoxy-alpha-D-ribose 1-phosphate -> 2-Deoxy-D-ribose 5-phosphate + 2 H+ in the cytosol. PPM2_2, encoded by k79_2913_10.

Subsystem: Pentose phosphate pathway